Biosynthesis of cofactors - Haloterrigena alkaliphila (part 1 of 2)
KEGG pathway hakz01240
Organism: Haloterrigena alkaliphila (Prokaryotes > Archaea > Methanobacteriota > Haloterrigena)
Derived from the reference map by orthology, which does not show that the pathway is active here.
Class: Pathway map

Coenzyme A biosynthesis, archaea, 2-oxoisovalerate => 4-phosphopantoate => CoA (module M00914, complete in this genome)
(1) 3-Methyl-2-oxobutanoic acid => 2-Dehydropantoate. 5,10-Methylenetetrahydrofolate + 3-Methyl-2-oxobutanoic acid + H2O <=> Tetrahydrofolate + 2-Dehydropantoate (R01226, EC 2.1.2.11). Catalysed by 3-methyl-2-oxobutanoate hydroxymethyltransferase: panB (J0X25_18555).
(2) 2-Dehydropantoate => (R)-Pantoate. (R)-Pantoate + NADP+ <=> 2-Dehydropantoate + NADPH + H+ (R02472, EC 1.1.1.169). Catalysed by 2-dehydropantoate 2-reductase: J0X25_06270.
(3) (R)-Pantoate => (R)-4-Phosphopantoate. ATP + (R)-Pantoate <=> ADP + (R)-4-Phosphopantoate (R09378, EC 2.7.1.169). Catalysed by pantoate kinase: J0X25_01600.
(4) (R)-4-Phosphopantoate => D-4'-Phosphopantothenate. ATP + (R)-4-Phosphopantoate + beta-Alanine <=> AMP + Diphosphate + D-4'-Phosphopantothenate (R09379, EC 6.3.2.36). Catalysed by 4-phosphopantoate---beta-alanine ligase: J0X25_01575.
(5) D-4'-Phosphopantothenate => (R)-4'-Phosphopantothenoyl-L-cysteine. CTP + D-4'-Phosphopantothenate + L-Cysteine <=> CMP + Diphosphate + (R)-4'-Phosphopantothenoyl-L-cysteine (R04231, EC 6.3.2.5). Catalysed by phosphopantothenoylcysteine decarboxylase / phosphopantothenate---cysteine ligase: coaBC (J0X25_11520).
(6) (R)-4'-Phosphopantothenoyl-L-cysteine => Pantetheine 4'-phosphate. (R)-4'-Phosphopantothenoyl-L-cysteine <=> Pantetheine 4'-phosphate + CO2 (R03269, EC 4.1.1.36). Catalysed by phosphopantothenoylcysteine decarboxylase / phosphopantothenate---cysteine ligase: coaBC.
(7) Pantetheine 4'-phosphate => Dephospho-CoA. ATP + Pantetheine 4'-phosphate <=> Diphosphate + Dephospho-CoA (R03035, EC 2.7.7.3). Catalysed by pantetheine-phosphate adenylyltransferase: J0X25_00405, J0X25_03010.
(8) Dephospho-CoA => CoA. GTP + Dephospho-CoA <=> GDP + CoA (R12608, EC 2.7.1.237). Catalysed by GTP-dependent dephospho-CoA kinase: J0X25_04995.

De novo pyrimidine biosynthesis, glutamine (+ PRPP) => UMP (module M00051, complete in this genome)
(1) L-Glutamine => Carbamoyl phosphate. 2 ATP + L-Glutamine + HCO3- + H2O <=> 2 ADP + Orthophosphate + L-Glutamate + Carbamoyl phosphate (R00575, EC 6.3.5.5). Catalysed by carbamoyl-phosphate synthase large subunit: carB (J0X25_04260); carbamoyl-phosphate synthase small subunit: carA (J0X25_11335).
(2) Carbamoyl phosphate => N-Carbamoyl-L-aspartate. Carbamoyl phosphate + L-Aspartate <=> Orthophosphate + N-Carbamoyl-L-aspartate (R01397, EC 2.1.3.2). Catalysed by aspartate carbamoyltransferase catalytic subunit: pyrB (J0X25_15055); aspartate carbamoyltransferase regulatory subunit: pyrI (J0X25_15060).
(3) N-Carbamoyl-L-aspartate => (S)-Dihydroorotate. (S)-Dihydroorotate + H2O <=> N-Carbamoyl-L-aspartate (R01993, EC 3.5.2.3). Catalysed by dihydroorotase: J0X25_19485.
(4) (S)-Dihydroorotate => Orotate. (S)-Dihydroorotate + Quinone <=> Orotate + Hydroquinone (R01868, EC 1.3.5.2). Catalysed by dihydroorotate dehydrogenase: J0X25_20505.
(5) Orotate + 5-Phospho-alpha-D-ribose 1-diphosphate => Orotidine 5'-phosphate. Orotidine 5'-phosphate + Diphosphate <=> Orotate + 5-Phospho-alpha-D-ribose 1-diphosphate (R01870, EC 2.4.2.10). Catalysed by orotate phosphoribosyltransferase: pyrE (J0X25_02115).
(6) Orotidine 5'-phosphate => UMP. Orotidine 5'-phosphate <=> UMP + CO2 (R00965, EC 4.1.1.23). Catalysed by orotidine-5'-phosphate decarboxylase: pyrF (J0X25_17480).

F420 biosynthesis, archaea (module M00378, complete in this genome)
(1) 5-Amino-6-(1-D-ribitylamino)uracil => 5-Amino-5-(4-hydroxybenzyl)-6-(D-ribitylimino)-5,6-dihydrouracil. 5-Amino-6-(1-D-ribitylamino)uracil + L-Tyrosine + S-Adenosyl-L-methionine <=> 5-Amino-5-(4-hydroxybenzyl)-6-(D-ribitylimino)-5,6-dihydrouracil + Iminoglycine + L-Methionine + 5'-Deoxyadenosine (R12161, EC 2.5.1.147). Catalysed by 5-amino-6-(D-ribitylamino)uracil---L-tyrosine 4-hydroxyphenyl transferase: cofH (J0X25_10550), cofH (J0X25_19475).
(2) 5-Amino-5-(4-hydroxybenzyl)-6-(D-ribitylimino)-5,6-dihydrouracil => 7,8-Didemethyl-8-hydroxy-5-deazariboflavin. 5-Amino-5-(4-hydroxybenzyl)-6-(D-ribitylimino)-5,6-dihydrouracil + S-Adenosyl-L-methionine <=> 7,8-Didemethyl-8-hydroxy-5-deazariboflavin + Ammonia + L-Methionine + 5'-Deoxyadenosine (R12162, EC 4.3.1.32). Catalysed by 7,8-didemethyl-8-hydroxy-5-deazariboflavin synthase: cofG (J0X25_10530), cofG (J0X25_19505).
(3) New starting compound: (2S)-2-Phospholactate => (2S)-Lactyl-2-diphospho-5'-guanosine. (2S)-2-Phospholactate + GTP <=> (2S)-Lactyl-2-diphospho-5'-guanosine + Diphosphate (R09397, EC 2.7.7.68). Catalysed by 2-phospho-L-lactate/phosphoenolpyruvate guanylyltransferase: cofC (J0X25_10520), cofC (J0X25_19340).
(4) (2S)-Lactyl-2-diphospho-5'-guanosine + 7,8-Didemethyl-8-hydroxy-5-deazariboflavin => Coenzyme F420-0. 7,8-Didemethyl-8-hydroxy-5-deazariboflavin + (2S)-Lactyl-2-diphospho-5'-guanosine <=> Coenzyme F420-0 + GMP (R09398, EC 2.7.8.28). Catalysed by LPPG:FO 2-phospho-L-lactate transferase: cofD (J0X25_16190).
(5) Coenzyme F420-0 => Coenzyme F420-1. Coenzyme F420-0 + GTP + L-Glutamate <=> Coenzyme F420-1 + GDP + Orthophosphate (R09399, EC 6.3.2.31). Catalysed by coenzyme F420-0:L-glutamate ligase / coenzyme F420-1:gamma-L-glutamate ligase: J0X25_05565.
(6) Coenzyme F420-1 => Coenzyme F420. Coenzyme F420-1 + GTP + L-Glutamate <=> Coenzyme F420 + GDP + Orthophosphate (R09400, EC 6.3.2.34). Catalysed by coenzyme F420-0:L-glutamate ligase / coenzyme F420-1:gamma-L-glutamate ligase: J0X25_05565.

Pyrimidine ribonucleotide biosynthesis, UMP => UDP/UTP,CDP/CTP (module M00052, complete in this genome)
(1) UMP <=> UDP. ATP + UMP <=> ADP + UDP (R00158, EC 2.7.4.22). Catalysed by uridylate kinase: pyrH (J0X25_05115).
(2) UDP <=> UTP. ATP + UDP <=> ADP + UTP (R00156, EC 2.7.4.6). Catalysed by nucleoside-diphosphate kinase: ndk (J0X25_00090).
(3) UTP => CTP. ATP + UTP + Ammonia <=> ADP + Orthophosphate + CTP (R00571, EC 6.3.4.2). Catalysed by CTP synthase: pyrG (J0X25_10995). Alternatively: ATP + UTP + L-Glutamine + H2O <=> ADP + Orthophosphate + CTP + L-Glutamate (R00573, EC 6.3.4.2). Catalysed by CTP synthase: pyrG.
(4) CTP <=> CDP. ATP + CDP <=> ADP + CTP (R00570, EC 2.7.4.6). Catalysed by nucleoside-diphosphate kinase: ndk.

Molybdenum cofactor biosynthesis, GTP => molybdenum cofactor (module M00880, complete in this genome)
(1) GTP => (8S)-3',8-Cyclo-7,8-dihydroguanosine 5'-triphosphate. GTP + S-Adenosyl-L-methionine + Reduced acceptor <=> (8S)-3',8-Cyclo-7,8-dihydroguanosine 5'-triphosphate + 5'-Deoxyadenosine + L-Methionine + Acceptor (R09394, EC 4.1.99.22). Catalysed by GTP 3',8-cyclase: moaA (J0X25_18625).
(2) (8S)-3',8-Cyclo-7,8-dihydroguanosine 5'-triphosphate => Precursor Z. (8S)-3',8-Cyclo-7,8-dihydroguanosine 5'-triphosphate + H2O <=> Precursor Z + Diphosphate (R11372, EC 4.6.1.17). Catalysed by cyclic pyranopterin monophosphate synthase: moaC (J0X25_00520).
(3) Precursor Z => Molybdopterin. Precursor Z + 2 Thiocarboxy-[sulfur-carrier protein] <=> Molybdopterin + 2 Sulfur-carrier protein (R09395, EC 2.8.1.12). Catalysed by molybdopterin synthase catalytic subunit: J0X25_05120.
(4) Molybdopterin => Adenylated molybdopterin. ATP + Molybdopterin <=> Diphosphate + Adenylated molybdopterin (R09726, EC 2.7.7.75). Catalysed by molybdopterin adenylyltransferase: J0X25_08570, J0X25_11015.
(5) Adenylated molybdopterin => Molybdoenzyme molybdenum cofactor. Adenylated molybdopterin + Molybdate <=> Molybdoenzyme molybdenum cofactor + AMP + H2O (R09735, EC 2.10.1.1). Catalysed by molybdopterin molybdotransferase: J0X25_03920, J0X25_04530, J0X25_19355.

Biotin biosynthesis, BioU pathway, pimeloyl-ACP/CoA => biotin (module M00950, complete in this genome)
(1) Pimeloyl-[acyl-carrier protein] => 8-Amino-7-oxononanoate. Pimeloyl-[acyl-carrier protein] + L-Alanine <=> 8-Amino-7-oxononanoate + Acyl-carrier protein + CO2 (R10124, EC 2.3.1.47). Catalysed by 8-amino-7-oxononanoate synthase: J0X25_16400.
(2) New starting compound: Pimeloyl-CoA => 8-Amino-7-oxononanoate. Pimeloyl-CoA + L-Alanine <=> 8-Amino-7-oxononanoate + CoA + CO2 (R03210, EC 2.3.1.47). Catalysed by 8-amino-7-oxononanoate synthase: J0X25_16400.
(3) 8-Amino-7-oxononanoate => 8-Amino-7-(carboxyamino)nonanoate. 8-Amino-7-oxononanoate + Protein lysine + CO2 <=> 8-Amino-7-(carboxyamino)nonanoate + [Protein]-(S)-2-amino-6-oxohexanoate (R12935, EC 2.6.1.121). Catalysed by 8-amino-7-oxononanoate carboxylating dehydrogenase: J0X25_16395.
(4) 8-Amino-7-(carboxyamino)nonanoate => Dethiobiotin. 8-Amino-7-(carboxyamino)nonanoate + ATP <=> Dethiobiotin + ADP + Orthophosphate (R12934, EC 6.3.3.3). Catalysed by dethiobiotin synthetase: bioD (J0X25_16405).
(5) Dethiobiotin => Biotin. Dethiobiotin + Sulfur donor + 2 S-Adenosyl-L-methionine + 2 e- + 2 H+ <=> Biotin + 2 L-Methionine + 2 5'-Deoxyadenosine (R01078, EC 2.8.1.6). Catalysed by biotin synthase: bioB (J0X25_16390).

Thiamine biosynthesis, archaea, AIR (+ NAD+) => TMP/TPP (module M00896, complete in this genome)
(1) Glycine + NAD+ => ADP-5-ethyl-4-methylthiazole-2-carboxylate. NAD+ + Glycine + Hydrogen sulfide <=> Nicotinamide + ADP-5-ethyl-4-methylthiazole-2-carboxylate + 3 H2O (R12026, EC 2.4.2.59). Catalysed by sulfide-dependent adenosine diphosphate thiazole synthase: J0X25_14155.
(2) ADP-5-ethyl-4-methylthiazole-2-carboxylate => 2-(2-Carboxy-4-methylthiazol-5-yl)ethyl phosphate. Reaction R10711. No gene is listed for this step.
(3) New starting compound: Aminoimidazole ribotide => 4-Amino-2-methyl-5-(phosphooxymethyl)pyrimidine. Aminoimidazole ribotide + S-Adenosyl-L-methionine <=> 4-Amino-2-methyl-5-(phosphooxymethyl)pyrimidine + 5'-Deoxyadenosine + L-Methionine + Formate + CO (R03472, EC 4.1.99.17). Catalysed by phosphomethylpyrimidine synthase: thiC (J0X25_13520).
(4) 4-Amino-2-methyl-5-(phosphooxymethyl)pyrimidine => 4-Amino-5-hydroxymethyl-2-methylpyrimidine diphosphate. ATP + 4-Amino-2-methyl-5-(phosphooxymethyl)pyrimidine <=> ADP + 4-Amino-5-hydroxymethyl-2-methylpyrimidine diphosphate (R04509, EC 2.7.4.7). Catalysed by hydroxymethylpyrimidine kinase / phosphomethylpyrimidine kinase / thiamine-phosphate diphosphorylase: thiD (J0X25_03185).
(5) 4-Amino-5-hydroxymethyl-2-methylpyrimidine diphosphate + 2-(2-Carboxy-4-methylthiazol-5-yl)ethyl phosphate => Thiamin monophosphate. 4-Amino-5-hydroxymethyl-2-methylpyrimidine diphosphate + 2-(2-Carboxy-4-methylthiazol-5-yl)ethyl phosphate <=> Thiamin monophosphate + Diphosphate + CO2 (R10712, EC 2.5.1.3). Catalysed by thiamine-phosphate pyrophosphorylase: thiE (J0X25_07680); hydroxymethylpyrimidine kinase / phosphomethylpyrimidine kinase / thiamine-phosphate diphosphorylase: thiD.
(6) Thiamin monophosphate => Thiamin diphosphate. ATP + Thiamin monophosphate <=> ADP + Thiamin diphosphate (R00617, EC 2.7.4.16). Catalysed by thiamine-monophosphate kinase: thiL (J0X25_05135).

Adenine ribonucleotide biosynthesis, IMP => ADP,ATP (module M00049, complete in this genome)
(1) IMP => N6-(1,2-Dicarboxyethyl)-AMP. GTP + IMP + L-Aspartate <=> GDP + Orthophosphate + N6-(1,2-Dicarboxyethyl)-AMP (R01135, EC 6.3.4.4). Catalysed by adenylosuccinate synthase: J0X25_13235.
(2) N6-(1,2-Dicarboxyethyl)-AMP => AMP. N6-(1,2-Dicarboxyethyl)-AMP <=> Fumarate + AMP (R01083, EC 4.3.2.2). Catalysed by adenylosuccinate lyase: purB (J0X25_11310).
(3) AMP => ADP. ATP + AMP <=> 2 ADP (R00127, EC 2.7.4.3). Catalysed by adenylate kinase: J0X25_17735; adenylate kinase: J0X25_16215.
(4) ADP => ATP. ATP + NDP <=> ADP + Nucleoside triphosphate (R00331, EC 2.7.4.6). Catalysed by nucleoside-diphosphate kinase: ndk.

Cobalamin biosynthesis, anaerobic, uroporphyrinogen III => sirohydrochlorin => cobyrinate a,c-diamide (module M00924, partly present)
(1) Uroporphyrinogen III => Precorrin 2. 2 S-Adenosyl-L-methionine + Uroporphyrinogen III <=> 2 S-Adenosyl-L-homocysteine + Precorrin 2 (R03194, EC 2.1.1.107). Catalysed by uroporphyrin-III C-methyltransferase: cobA (J0X25_06225).
(2) Precorrin 2 => Sirohydrochlorin. Precorrin 2 + NAD+ <=> Sirohydrochlorin + NADH + H+ (R03947, EC 1.3.1.76). Catalysed by precorrin-2 dehydrogenase: J0X25_04480.
(3) Sirohydrochlorin => Cobalt-sirohydrochlorin. Sirohydrochlorin + Cobalt ion <=> Cobalt-sirohydrochlorin + 2 H+ (R05807, EC 4.99.1.3). Catalysed by sirohydrochlorin cobaltochelatase: J0X25_12010, J0X25_13265.
(4) Cobalt-sirohydrochlorin => Cobalt-factor III. Cobalt-sirohydrochlorin + S-Adenosyl-L-methionine <=> Cobalt-factor III + S-Adenosyl-L-homocysteine (R05808, EC 2.1.1.151). Catalysed by precorrin-2/cobalt-factor-2 C20-methyltransferase: J0X25_12045.
(5) Cobalt-factor III => Cobalt-precorrin 4. S-Adenosyl-L-methionine + Cobalt-factor III + Reduced acceptor <=> S-Adenosyl-L-homocysteine + Cobalt-precorrin 4 + Acceptor (R11580, EC 2.1.1.272). Catalysed by precorrin-3B C17-methyltransferase / cobalt-factor III methyltransferase: cobJ (J0X25_12025), J0X25_12030.
(6) Cobalt-precorrin 4 => Cobalt-precorrin 5A. Cobalt-precorrin 4 + S-Adenosyl-L-methionine <=> Cobalt-precorrin 5A + S-Adenosyl-L-homocysteine (R05810, EC 2.1.1.271). Catalysed by precorrin-4/cobalt-precorrin-4 C11-methyltransferase: J0X25_12040.
(7) Cobalt-precorrin 5A => Cobalt-precorrin 5B. Cobalt-precorrin 5A + H2O <=> Cobalt-precorrin 5B + Acetaldehyde (R07772, EC 3.7.1.12). Catalysed by cobalt-precorrin 5A hydrolase: cbiG (J0X25_12035).
(8) Cobalt-precorrin 5B => Cobalt-precorrin 6. Reaction R07773. No gene is listed for this step.
(9) Cobalt-precorrin 6 => Cobalt-dihydro-precorrin 6. Reaction R05812. No gene is listed for this step.
(10) Cobalt-dihydro-precorrin 6 => Cobalt-precorrin 7. Cobalt-dihydro-precorrin 6 + S-Adenosyl-L-methionine <=> Cobalt-precorrin 7 + S-Adenosyl-L-homocysteine + CO2 (R07774, EC 2.1.1.196). Catalysed by cobalt-precorrin-6B (C15)-methyltransferase: cbiT (J0X25_12050).
(11) Cobalt-precorrin 7 => Cobalt-precorrin 8. Cobalt-precorrin 7 + S-Adenosyl-L-methionine <=> Cobalt-precorrin 8 + S-Adenosyl-L-homocysteine (R07775, EC 2.1.1.289). Catalysed by cobalt-precorrin-7 (C5)-methyltransferase: J0X25_12085.
(12) Cobalt-precorrin 8 <=> Cobyrinate (R05814, EC 5.4.99.60). Catalysed by precorrin-8X/cobalt-precorrin-8 methylmutase: J0X25_12090.
(13) Cobyrinate => Cob(II)yrinate a,c diamide. Cobyrinate + 2 L-Glutamine + 2 ATP + 2 H2O <=> Cob(II)yrinate a,c diamide + 2 L-Glutamate + 2 ADP + 2 Orthophosphate (R05815, EC 6.3.5.11). Catalysed by cobyrinic acid a,c-diamide synthase: J0X25_12070.

Heme biosynthesis, plants and bacteria, glutamate => heme (module M00121, partly present)
(1) L-Glutamate => L-Glutamyl-tRNA(Glu). tRNA(Glu) + L-Glutamate + ATP <=> L-Glutamyl-tRNA(Glu) + Diphosphate + AMP (R05578, EC 6.1.1.17). Catalysed by glutamyl-tRNA synthetase: J0X25_00030.
(2) L-Glutamyl-tRNA(Glu) => (S)-4-Amino-5-oxopentanoate. L-Glutamyl-tRNA(Glu) + NADPH + H+ <=> (S)-4-Amino-5-oxopentanoate + tRNA(Glu) + NADP+ (R04109, EC 1.2.1.70). Catalysed by glutamyl-tRNA reductase: hemA (J0X25_04485), hemA (J0X25_09250).
(3) (S)-4-Amino-5-oxopentanoate => 5-Aminolevulinate. 5-Aminolevulinate <=> (S)-4-Amino-5-oxopentanoate (R02272, EC 5.4.3.8). Catalysed by glutamate-1-semialdehyde 2,1-aminomutase: J0X25_07420.
(4) 5-Aminolevulinate => Porphobilinogen. 2 5-Aminolevulinate <=> Porphobilinogen + 2 H2O (R00036, EC 4.2.1.24). Catalysed by porphobilinogen synthase: hemB (J0X25_07430).
(5) Porphobilinogen => Hydroxymethylbilane. 4 Porphobilinogen + H2O <=> Hydroxymethylbilane + 4 Ammonia (R00084, EC 2.5.1.61). Catalysed by hydroxymethylbilane synthase: hemC (J0X25_06220).
(6) Hydroxymethylbilane => Uroporphyrinogen III. Hydroxymethylbilane <=> Uroporphyrinogen III + H2O (R03165, EC 4.2.1.75). Catalysed by uroporphyrinogen-III synthase: J0X25_06230.
(7) Uroporphyrinogen III => Coproporphyrinogen III. Uroporphyrinogen III <=> Coproporphyrinogen III + 4 CO2 (R03197, EC 4.1.1.37). Catalysed by uroporphyrinogen decarboxylase: hemE (J0X25_07880).
(8) Coproporphyrinogen III => Protoporphyrinogen IX. Reaction R03220 or R06895. No gene is listed for this step.
(9) Protoporphyrinogen IX => Protoporphyrin. Protoporphyrinogen IX + 3 Oxygen <=> Protoporphyrin + 3 Hydrogen peroxide (R03222, EC 1.3.3.4). Catalysed by protoporphyrinogen/coproporphyrinogen III oxidase: hemG (J0X25_07885).
(10) Protoporphyrin => Heme. Protoporphyrin + Fe2+ <=> Heme + 2 H+ (R00310, EC 4.98.1.1). Catalysed by protoporphyrin/coproporphyrin ferrochelatase: hemH (J0X25_07890).

Heme biosynthesis, bacteria, glutamyl-tRNA => coproporphyrin III => heme (module M00926, partly present)
(1) L-Glutamyl-tRNA(Glu) => (S)-4-Amino-5-oxopentanoate. Reaction R04109 (hemA), as in step 2 of module M00121.
(2) (S)-4-Amino-5-oxopentanoate => 5-Aminolevulinate. Reaction R02272 (J0X25_07420), as in step 3 of module M00121.
(3) 5-Aminolevulinate => Porphobilinogen. Reaction R00036 (hemB), as in step 4 of module M00121.
(4) Porphobilinogen => Hydroxymethylbilane. Reaction R00084 (hemC), as in step 5 of module M00121.
(5) Hydroxymethylbilane => Uroporphyrinogen III. Reaction R03165 (J0X25_06230), as in step 6 of module M00121.
(6) Uroporphyrinogen III => Coproporphyrinogen III. Reaction R03197 (hemE), as in step 7 of module M00121.
(7) Coproporphyrinogen III => Coproporphyrin III. Coproporphyrinogen III + 3 Oxygen <=> Coproporphyrin III + 3 Hydrogen peroxide (R04178, EC 1.3.3.15). Catalysed by protoporphyrinogen/coproporphyrinogen III oxidase: hemG.
(8) Coproporphyrin III => Fe-coproporphyrin III. Fe-coproporphyrin III + 2 H+ <=> Coproporphyrin III + Fe2+ (R11329, EC 4.99.1.9). Catalysed by protoporphyrin/coproporphyrin ferrochelatase: hemH.
(9) Fe-coproporphyrin III => Heme. Fe-coproporphyrin III + 2 Hydrogen peroxide <=> Heme + 2 CO2 + 4 H2O (R11522, EC 1.3.98.5). Catalysed by hydrogen peroxide-dependent heme synthase: J0X25_05090.

Menaquinone biosynthesis, chorismate (+ polyprenyl-PP) => menaquinol (module M00116, partly present)
(1) Chorismate <=> Isochorismate (R01717, EC 5.4.4.2). Catalysed by menaquinone-specific isochorismate synthase: J0X25_15660.
(2) Isochorismate => 2-Succinyl-5-enolpyruvyl-6-hydroxy-3-cyclohexene-1-carboxylate. Isochorismate + 2-Oxoglutarate <=> 2-Succinyl-5-enolpyruvyl-6-hydroxy-3-cyclohexene-1-carboxylate + CO2 (R08165, EC 2.2.1.9). Catalysed by 2-succinyl-5-enolpyruvyl-6-hydroxy-3-cyclohexene-1-carboxylate synthase: menD (J0X25_15655).
(3) 2-Succinyl-5-enolpyruvyl-6-hydroxy-3-cyclohexene-1-carboxylate => (1R,6R)-6-Hydroxy-2-succinylcyclohexa-2,4-diene-1-carboxylate. Reaction R08166. No gene is listed for this step.
(4) (1R,6R)-6-Hydroxy-2-succinylcyclohexa-2,4-diene-1-carboxylate => 2-Succinylbenzoate. 2-Succinylbenzoate + H2O <=> (1R,6R)-6-Hydroxy-2-succinylcyclohexa-2,4-diene-1-carboxylate (R04031, EC 4.2.1.113). Catalysed by o-succinylbenzoate synthase: J0X25_15615.
(5) 2-Succinylbenzoate => 2-Succinylbenzoyl-CoA. ATP + 2-Succinylbenzoate + CoA <=> AMP + Diphosphate + 2-Succinylbenzoyl-CoA (R04030, EC 6.2.1.26). Catalysed by o-succinylbenzoate---CoA ligase: J0X25_15610.
(6) 2-Succinylbenzoyl-CoA => 1,4-Dihydroxy-2-naphthoyl-CoA. 2-Succinylbenzoyl-CoA <=> 1,4-Dihydroxy-2-naphthoyl-CoA + H2O (R07263, EC 4.1.3.36). Catalysed by naphthoate synthase: J0X25_15640.
(7) 1,4-Dihydroxy-2-naphthoyl-CoA => 1,4-Dihydroxy-2-naphthoate. 1,4-Dihydroxy-2-naphthoyl-CoA + H2O <=> 1,4-Dihydroxy-2-naphthoate + CoA (R07262, EC 3.1.2.28). Catalysed by 1,4-dihydroxy-2-naphthoyl-CoA hydrolase: J0X25_09710.
(8) 1,4-Dihydroxy-2-naphthoate + all-trans-Polyprenyl diphosphate => Demethylmenaquinol. all-trans-Polyprenyl diphosphate + 1,4-Dihydroxy-2-naphthoate <=> Demethylmenaquinol + Diphosphate + CO2 (R10757, EC 2.5.1.74). Catalysed by 1,4-dihydroxy-2-naphthoate polyprenyltransferase: J0X25_15620.
(9) Demethylmenaquinol => Menaquinol. Reaction R09736. No gene is listed for this step.

Cobalamin biosynthesis, aerobic, uroporphyrinogen III => precorrin 2 => cobyrinate a,c-diamide (module M00925, partly present)
(1) Uroporphyrinogen III => Precorrin 2. Reaction R03194 (cobA), as in step 1 of module M00924.
